A KEGG organism pathway
Organism: Mesorhizobium sp. PAMC28654 (Prokaryotes > Bacteria > Alphaproteobacteria > Mesorhizobium)
Derived from the reference map by orthology, which does not show that the pathway is active here.
Only part of this genome's gene assignments is listed here.

Reactions
* Homogentisate => 4-Maleylacetoacetate. Homogentisate + Oxygen <=> 4-Maleylacetoacetate (R02519, EC 1.13.11.5). Catalysed by homogentisate 1,2-dioxygenase: hmgA (LGH82_08470).
* 4-Maleylacetoacetate <=> 4-Fumarylacetoacetate (R03181, EC 5.2.1.2). Catalysed by maleylacetoacetate isomerase: maiA (LGH82_01040).
* Acrylic acid => Propenoyl-CoA. Acetyl-CoA + Acrylic acid <=> Acetate + Propenoyl-CoA (R05509, EC 2.8.3.12). Catalysed by glutaconate CoA-transferase, subunit B: LGH82_20925.
* Acrylonitrile => Acrylamide. Acrylamide <=> Acrylonitrile + H2O (R05379, EC 4.2.1.84). Catalysed by nitrile hydratase subunit alpha: nthA (LGH82_32935); nitrile hydratase subunit beta: nthB (LGH82_32940).
* Acrylamide => Acrylic acid. Acrylic acid + Ammonia <=> Acrylamide + H2O (R05551, EC 3.5.1.4). Catalysed by amidase: LGH82_15300, LGH82_19895, LGH82_29620.
* Phenylacetonitrile => 2-Phenylacetamide. Phenylacetonitrile + H2O <=> 2-Phenylacetamide (R07854, EC 4.2.1.84). Catalysed by nitrile hydratase subunit alpha: nthA; nitrile hydratase subunit beta: nthB.
* 2-Phenylacetamide => Phenylacetic acid. 2-Phenylacetamide + H2O <=> Phenylacetic acid + Ammonia (R02540, EC 3.5.1.4). Catalysed by amidase: LGH82_15300, LGH82_19895, LGH82_29620.

The pathway described above: Styrene degradation - Mesorhizobium sp. PAMC28654
KEGG pathway mesi00643
Class: Metabolism > Xenobiotics biodegradation and metabolism
